Pyruvate metabolism in Bartonella henselae str. Houston-1
Subsystem of 283166.5 (emmamglass/PATHGENN), a genome-scale metabolic model of Bartonella henselae str. Houston-1. It holds 8 reactions and 10 genes.
The model file names no subsystems; reactions are grouped by the subsystem or pathway that their identifiers have in BiGG, VMH, KEGG or MetaCyc, so a group may be only a fragment of its pathway.
The model names genes by KEGG entries, such as bhe:BH11740. These are probably homologs, not this organism's own genes.

1. Glyoxalase Ii, EC 3.1.2.6
   (R)-S-Lactoylglutathione + H2O ⇌ GSH + D-Lactate + H+  (cytosol)
   Genes: bhe:BH11740 or haxi:HAALTHF_35130n or bhe:BH16640

2. (R)-Lactate:ferricytochrome-c 2-oxidoreductase, EC 1.1.2.4
   2 Cytochrome c3+ + D-Lactate ⇌ 2 Cytochrome c2+ + Pyruvate + 2 H+  (cytosol)
   Genes: rle:RL0959

3. Malate Dehydrogenase (Oxaloacetate Decarboxylating) (Nadp+), EC 1.1.1.40
   NADP + L-Malate ⇌ NADPH + CO2 + Pyruvate  (cytosol)
   Genes: bhe:BH07470 or bhe:BH01010

4. L-Lactate Dehydrogenase (Ferricytochrome), EC 1.1.2.3
   L-Lactate + 2 Cytochrome c3+ ⇌ Pyruvate + 2 H+ + 2 Cytochrome c2+  (cytosol)
   Genes: bhe:BH02710

5. NTP:pyruvate O2-phosphotransferase, EC 2.7.1.40
   NTP + Pyruvate ⇌ NDP + Phosphoenolpyruvate + H+  (cytosol)
   Genes: bhe:BH15120

6. Ppdk, EC 2.7.9.1
   ATP + Phosphate + Pyruvate → PPi + AMP + Phosphoenolpyruvate + 2 H+  (cytosol)
   Genes: bhe:BH04570

7. ATP:acetate adenylyltransferase, EC 6.2.1.1
   Acetate + ATP → Acetyl adenylate + PPi  (cytosol)
   Genes: bhe:BH15410

8. Acetyl Adenylate:Coa Acetyltransferase, EC 6.2.1.1
   CoA + Acetyl adenylate ⇌ AMP + Acetyl-CoA + H+  (cytosol)
   Genes: bhe:BH15410

Genes: bhe:BH11740, haxi:HAALTHF_35130n, bhe:BH16640, bhe:BH15410, bhe:BH07470, bhe:BH01010, rle:RL0959, bhe:BH02710, bhe:BH15120, bhe:BH04570